# Drug metabolism - other enzymes - atc
KEGG pathway atc00983
Organism: atc
Derived from the reference map by orthology, which does not show that the pathway is active here.
Only part of this genome's gene assignments is listed here.
Class: Metabolism > Xenobiotics biodegradation and metabolism

Reactions:
Isoniazid (JP19/USP/INN) => Isonicotinoyl radical. Isoniazid + Hydrogen peroxide <=> Isonicotinoyl radical + Diimine + 2 H2O (R11906, EC 1.11.1.21). Catalysed by catalase-peroxidase: AGR_L_481.
